Pathway: Aminobenzoate degradation - Brucella suis bv. 2 PT09143
KEGG pathway bsup00627
Organism: Brucella suis bv. 2 PT09143 (Prokaryotes > Bacteria > Alphaproteobacteria > Brucella)
Genes are placed on KEGG's reference pathway by orthology. The organism may not use every step.
Class: Metabolism > Xenobiotics biodegradation and metabolism

Reactions
  4-Hydroxy-3-methoxy-benzaldehyde => Vanillate. 4-Hydroxy-3-methoxy-benzaldehyde + NAD+ + H2O <=> Vanillate + NADH + H+ (R05699, EC 1.2.1.67). Catalysed by vanillin dehydrogenase: BSPT1_I1344.
  Phenol => 4-Hydroxybenzoate. 4-Hydroxybenzoate <=> Phenol + CO2 (R01238, EC 4.1.1.61). Catalysed by flavin prenyltransferase: BSPT1_II0256.
  Crotonoyl-CoA => (S)-3-Hydroxybutanoyl-CoA. (S)-3-Hydroxybutanoyl-CoA <=> Crotonoyl-CoA + H2O (R03026, EC 4.2.1.17). Catalysed by enoyl-CoA hydratase: BSPT1_I2000, BSPT1_II0183, BSPT1_II1040.
  Benzamide => Benzoate. Benzamide + H2O <=> Benzoate + Ammonia (R05590, EC 3.5.1.4). Catalysed by amidase: BSPT1_II0064, BSPT1_II1056.
